Starch and sucrose metabolism in Streptococcus agalactiae CCUG 44050
Subsystem of AGORA2 Streptococcus agalactiae CCUG 44050, a genome-scale metabolic model of Streptococcus agalactiae CCUG 44050, version 2.01. It holds 19 reactions and 12 genes.

reaction | equation | compartment | EC | gene rule | PMID
beta-fructofuranosidase | H2O + Sucrose 6-phosphate → D-Fructose + D-Glucose 6-phosphate | cytosol | 3.2.1.26 | - | -
glycogen synthase (ADPGlc) | ADP alpha-D-glucoside(2-) → ADP + Glycogen + H+ | cytosol | 2.4.1.21 | SAG0068_RS112925 | -
glycogen phosphorylase | Glycogen + phosphate → D-Glucose 1-phosphate | cytosol | - | glgP [WP_000197731.1] or SAG0068_RS116380 | -
3 phospho D glyceroyl phosphate alpha D glucose 1 phosphate 6 phosphotransferase | 3-Phospho-D-glyceroyl phosphate + D-Glucose 1-phosphate → 3-Phospho-D-glycerate + Alpha-D-Glucose 1,6-bisphosphate | cytosol | - | SAG0068_RS120550 | -
D Glucose 1 phosphate D glucose 1 phosphate 6 phosphotransferase irreversible | 2 D-Glucose 1-phosphate + H+ → Alpha-D-Glucose 1,6-bisphosphate + D-glucose | cytosol | - | WP_001062634.1 | -
Sucrose:sucrose 1F-beta-D-fructosyltransferase | 2 Sucrose ⇌ 1F-beta-D-Fructosylsucrose + D-glucose | cytosol | - | SAG0068_RS113345 or QOR44_RS01680 [WP_000276183.1] | -
Maltodextrin phosphorylase (maltopentaose) | maltopentaose + phosphate ⇌ D-Glucose 1-phosphate + Maltotetraose | cytosol | 2.4.1.1 | SAG0068_RS116380 or glgP [WP_000197731.1] | -
Maltodextrin phosphorylase (maltohexaose) | Maltohexaose + phosphate ⇌ D-Glucose 1-phosphate + maltopentaose | cytosol | 2.4.1.1 | glgP [WP_000197731.1] or SAG0068_RS116380 | -
Maltodextrin phosphorylase (maltoheptaose) | maltoheptaose + phosphate ⇌ D-Glucose 1-phosphate + Maltohexaose | cytosol | 2.4.1.1 | SAG0068_RS116380 or glgP [WP_000197731.1] | -
Amylomaltase (maltohexaose) | Maltose + Maltohexaose → D-glucose + maltoheptaose | cytosol | 2.4.1.25 | SAG0068_RS116375 | -
Amylomaltase (maltopentaose) | Maltose + maltopentaose → D-glucose + Maltohexaose | cytosol | 2.4.1.25 | SAG0068_RS116375 | -
Amylomaltase (maltotetraose) | Maltose + Maltotetraose → D-glucose + maltopentaose | cytosol | 2.4.1.25 | SAG0068_RS116375 | -
maltose-6-phosphate hydrolase | H2O + Maltose 6-phosphate → D-Glucose 6-phosphate + D-glucose | cytosol | 3.2.1.122 | - | -
Maltodextrin Glucosidase (Maltotriose) | H2O + maltotriose → D-glucose + Maltose | cytosol | 3.2.1.20 | - | -
Amylomaltase (maltotriose) | Maltose + maltotriose → D-glucose + Maltotetraose | cytosol | 2.4.1.25 | SAG0068_RS116375 | -
maltose O-acetyltransferase | Acetyl-CoA + Maltose ⇌ Acetyl-maltose + CoA | cytosol | 2.3.1.79 | SAG0068_RS120940 | -
pullulane hydrolysis by alpha-1,6 pullulanase and alpha-amylase | 399 H2O + pullulan (n=1200 repeat units, alpha-1,4 and alph-1,6 bounds) → 400 maltotriose | extracellular space | 3.2.1.41 | - | -
trehalose-6-phosphate hydrolase | H2O + alpha,alpha-Trehalose 6-phosphate → D-Glucose 6-phosphate + D-glucose | cytosol | 3.2.1.93 | SAG0068_RS120260 | -
Alpha, Alpha-Trehalase | H2O + Trehalose → 2 D-glucose | cytosol | 3.2.1.28 | SAG0068_RS114025 or WP_017645570.1 | -

Genes: SAG0068_RS116375, SAG0068_RS120550, WP_001062634.1, glgP, SAG0068_RS116380, SAG0068_RS112925, SAG0068_RS120940, SAG0068_RS113345, QOR44_RS01680, SAG0068_RS120260, SAG0068_RS114025, WP_017645570.1